Pathway: Biosynthesis of amino acids - Streptomyces alboflavus
KEGG pathway salf01230
Organism: Streptomyces alboflavus (Prokaryotes > Bacteria > Actinomycetota > Streptomyces)
Genes are placed on KEGG's reference pathway by orthology. The organism may not use every step.
Class: Pathway map

## Valine/isoleucine biosynthesis, pyruvate => valine / 2-oxobutanoate => isoleucine (module M00019, complete in this genome)
1) Pyruvate => (S)-2-Acetolactate. (S)-2-Acetolactate + CO2 <=> 2 Pyruvate (R00226, EC 2.2.1.6). Catalysed by acetolactate synthase I/II/III large subunit: SMD44_03063, SMD44_04676, SMD44_06123; acetolactate synthase I/III small subunit: SMD44_06124.
2) (S)-2-Acetolactate <=> 3-Hydroxy-3-methyl-2-oxobutanoic acid (R05071, EC 1.1.1.86). Catalysed by ketol-acid reductoisomerase: ilvC (SMD44_06125).
3) 3-Hydroxy-3-methyl-2-oxobutanoic acid => (R)-2,3-Dihydroxy-3-methylbutanoate. (R)-2,3-Dihydroxy-3-methylbutanoate + NADP+ <=> 3-Hydroxy-3-methyl-2-oxobutanoic acid + NADPH + H+ (R04440, EC 1.1.1.86). Catalysed by ketol-acid reductoisomerase: ilvC.
- Alternative to steps 2-3: (S)-2-Acetolactate => (R)-2,3-Dihydroxy-3-methylbutanoate. (R)-2,3-Dihydroxy-3-methylbutanoate + NADP+ <=> (S)-2-Acetolactate + NADPH + H+ (R04439, EC 1.1.1.86). Catalysed by ketol-acid reductoisomerase: ilvC.
4) (R)-2,3-Dihydroxy-3-methylbutanoate => 3-Methyl-2-oxobutanoic acid. (R)-2,3-Dihydroxy-3-methylbutanoate <=> 3-Methyl-2-oxobutanoic acid + H2O (R04441, EC 4.2.1.9). Catalysed by dihydroxy-acid dehydratase: ilvD (SMD44_04912).
5) 3-Methyl-2-oxobutanoic acid <=> L-Valine. L-Valine + 2-Oxoglutarate <=> 3-Methyl-2-oxobutanoic acid + L-Glutamate (R01214, EC 2.6.1.42). Catalysed by branched-chain amino acid aminotransferase: SMD44_00063, SMD44_01587, SMD44_06147, SMD44_07434, SMD44_08642.
6) New starting compound: 2-Oxobutanoate => (S)-2-Aceto-2-hydroxybutanoate. Pyruvate + 2-Oxobutanoate <=> (S)-2-Aceto-2-hydroxybutanoate + CO2 (R08648, EC 2.2.1.6). Catalysed by acetolactate synthase I/II/III large subunit: SMD44_03063, SMD44_04676, SMD44_06123; acetolactate synthase I/III small subunit: SMD44_06124.
7) (S)-2-Aceto-2-hydroxybutanoate <=> (R)-3-Hydroxy-3-methyl-2-oxopentanoate (R05069, EC 1.1.1.86). Catalysed by ketol-acid reductoisomerase: ilvC.
8) (R)-3-Hydroxy-3-methyl-2-oxopentanoate => (R)-2,3-Dihydroxy-3-methylpentanoate. (R)-2,3-Dihydroxy-3-methylpentanoate + NADP+ <=> (R)-3-Hydroxy-3-methyl-2-oxopentanoate + NADPH + H+ (R05068, EC 1.1.1.86). Catalysed by ketol-acid reductoisomerase: ilvC.
9) (R)-2,3-Dihydroxy-3-methylpentanoate => (S)-3-Methyl-2-oxopentanoic acid. (R)-2,3-Dihydroxy-3-methylpentanoate <=> (S)-3-Methyl-2-oxopentanoic acid + H2O (R05070, EC 4.2.1.9). Catalysed by dihydroxy-acid dehydratase: ilvD.
10) (S)-3-Methyl-2-oxopentanoic acid <=> L-Isoleucine. L-Isoleucine + 2-Oxoglutarate <=> (S)-3-Methyl-2-oxopentanoic acid + L-Glutamate (R02199, EC 2.6.1.42). Catalysed by branched-chain amino acid aminotransferase: SMD44_00063, SMD44_01587, SMD44_06147, SMD44_07434, SMD44_08642.

## Lysine biosynthesis, succinyl-DAP pathway, aspartate => lysine (module M00016, complete in this genome)
1) L-Aspartate => 4-Phospho-L-aspartate. ATP + L-Aspartate <=> ADP + 4-Phospho-L-aspartate (R00480, EC 2.7.2.4). Catalysed by aspartate kinase: lysC (SMD44_04682).
2) 4-Phospho-L-aspartate => L-Aspartate 4-semialdehyde. L-Aspartate 4-semialdehyde + Orthophosphate + NADP+ <=> 4-Phospho-L-aspartate + NADPH + H+ (R02291, EC 1.2.1.11). Catalysed by aspartate-semialdehyde dehydrogenase: asd (SMD44_02944), asd (SMD44_04684).
3) L-Aspartate 4-semialdehyde => (2S,4S)-4-Hydroxy-2,3,4,5-tetrahydrodipicolinate. L-Aspartate 4-semialdehyde + Pyruvate <=> (2S,4S)-4-Hydroxy-2,3,4,5-tetrahydrodipicolinate + H2O (R10147, EC 4.3.3.7). Catalysed by 4-hydroxy-tetrahydrodipicolinate synthase: dapA (SMD44_02034), dapA (SMD44_02064), dapA (SMD44_02809), dapA (SMD44_06359).
4) (2S,4S)-4-Hydroxy-2,3,4,5-tetrahydrodipicolinate => 2,3,4,5-Tetrahydrodipicolinate. 2,3,4,5-Tetrahydrodipicolinate + NAD+ + H2O <=> (2S,4S)-4-Hydroxy-2,3,4,5-tetrahydrodipicolinate + NADH + H+ (R04198, EC 1.17.1.8). Catalysed by 4-hydroxy-tetrahydrodipicolinate reductase: dapB (SMD44_06354). Alternatively: 2,3,4,5-Tetrahydrodipicolinate + NADP+ + H2O <=> (2S,4S)-4-Hydroxy-2,3,4,5-tetrahydrodipicolinate + NADPH + H+ (R04199, EC 1.17.1.8). Catalysed by 4-hydroxy-tetrahydrodipicolinate reductase: dapB.
5) 2,3,4,5-Tetrahydrodipicolinate => N-Succinyl-2-L-amino-6-oxoheptanedioate. Succinyl-CoA + 2,3,4,5-Tetrahydrodipicolinate + H2O <=> CoA + N-Succinyl-2-L-amino-6-oxoheptanedioate (R04365, EC 2.3.1.117). Catalysed by 2,3,4,5-tetrahydropyridine-2,6-dicarboxylate N-succinyltransferase: dapD (SMD44_02068).
6) N-Succinyl-2-L-amino-6-oxoheptanedioate => N-Succinyl-LL-2,6-diaminoheptanedioate. N-Succinyl-LL-2,6-diaminoheptanedioate + 2-Oxoglutarate <=> N-Succinyl-2-L-amino-6-oxoheptanedioate + L-Glutamate (R04475, EC 2.6.1.17). Catalysed by acetylornithine/N-succinyldiaminopimelate aminotransferase: SMD44_01627, SMD44_07448; N-succinyldiaminopimelate aminotransferase: dapC (SMD44_04627).
7) N-Succinyl-LL-2,6-diaminoheptanedioate => LL-2,6-Diaminoheptanedioate. N-Succinyl-LL-2,6-diaminoheptanedioate + H2O <=> Succinate + LL-2,6-Diaminoheptanedioate (R02734, EC 3.5.1.18). Catalysed by succinyl-diaminopimelate desuccinylase: dapE (SMD44_05700).
8) LL-2,6-Diaminoheptanedioate <=> meso-2,6-Diaminoheptanedioate (R02735, EC 5.1.1.7). Catalysed by diaminopimelate epimerase: dapF (SMD44_06421).
9) meso-2,6-Diaminoheptanedioate => L-Lysine. meso-2,6-Diaminoheptanedioate <=> L-Lysine + CO2 (R00451, EC 4.1.1.20). Catalysed by diaminopimelate decarboxylase: lysA (SMD44_01258), lysA (SMD44_03415), lysA (SMD44_05898).

## Histidine biosynthesis, PRPP => histidine (module M00026, complete in this genome)
1) 5-Phospho-alpha-D-ribose 1-diphosphate => 1-(5-Phospho-D-ribosyl)-ATP. 1-(5-Phospho-D-ribosyl)-ATP + Diphosphate <=> ATP + 5-Phospho-alpha-D-ribose 1-diphosphate (R01071, EC 2.4.2.17). Catalysed by ATP phosphoribosyltransferase: hisG (SMD44_01470).
2) 1-(5-Phospho-D-ribosyl)-ATP => Phosphoribosyl-AMP. 1-(5-Phospho-D-ribosyl)-ATP + H2O <=> Phosphoribosyl-AMP + Diphosphate (R04035, EC 3.6.1.31). Catalysed by phosphoribosyl-ATP pyrophosphohydrolase: hisE (SMD44_01471).
3) Phosphoribosyl-AMP => 5-(5-Phospho-D-ribosylaminoformimino)-1-(5-phosphoribosyl)-imidazole-4-carboxamide. Phosphoribosyl-AMP + H2O <=> 5-(5-Phospho-D-ribosylaminoformimino)-1-(5-phosphoribosyl)-imidazole-4-carboxamide (R04037, EC 3.5.4.19). Catalysed by phosphoribosyl-AMP cyclohydrolase: hisI (SMD44_02242).
4) 5-(5-Phospho-D-ribosylaminoformimino)-1-(5-phosphoribosyl)-imidazole-4-carboxamide <=> N-(5'-Phospho-D-1'-ribulosylformimino)-5-amino-1-(5''-phospho-D-ribosyl)-4-imidazolecarboxamide (R04640, EC 5.3.1.16). Catalysed by phosphoribosyl isomerase A: trpF (SMD44_02249).
5) N-(5'-Phospho-D-1'-ribulosylformimino)-5-amino-1-(5''-phospho-D-ribosyl)-4-imidazolecarboxamide => D-erythro-1-(Imidazol-4-yl)glycerol 3-phosphate. N-(5'-Phospho-D-1'-ribulosylformimino)-5-amino-1-(5''-phospho-D-ribosyl)-4-imidazolecarboxamide + L-Glutamine <=> D-erythro-1-(Imidazol-4-yl)glycerol 3-phosphate + 1-(5'-Phosphoribosyl)-5-amino-4-imidazolecarboxamide + L-Glutamate (R04558, EC 4.3.2.10). Catalysed by imidazole glycerol-phosphate synthase subunit HisF: hisF (SMD44_02247); imidazole glycerol-phosphate synthase subunit HisH: hisH (SMD44_02250).
6) D-erythro-1-(Imidazol-4-yl)glycerol 3-phosphate => 3-(Imidazol-4-yl)-2-oxopropyl phosphate. D-erythro-1-(Imidazol-4-yl)glycerol 3-phosphate <=> 3-(Imidazol-4-yl)-2-oxopropyl phosphate + H2O (R03457, EC 4.2.1.19). Catalysed by imidazoleglycerol-phosphate dehydratase: SMD44_02252.
7) 3-(Imidazol-4-yl)-2-oxopropyl phosphate => L-Histidinol phosphate. L-Histidinol phosphate + 2-Oxoglutarate <=> 3-(Imidazol-4-yl)-2-oxopropyl phosphate + L-Glutamate (R03243, EC 2.6.1.9). Catalysed by histidinol-phosphate aminotransferase: hisC (SMD44_00658), hisC (SMD44_02008), hisC (SMD44_02253), hisC (SMD44_04270).
8) L-Histidinol phosphate => L-Histidinol. L-Histidinol phosphate + H2O <=> L-Histidinol + Orthophosphate (R03013, EC 3.1.3.15). Catalysed by histidinol-phosphatase: hisN (SMD44_05784).
9) L-Histidinol => L-Histidinal. L-Histidinol + NAD+ <=> L-Histidinal + NADH + H+ (R03012, EC 1.1.1.23). Catalysed by histidinol dehydrogenase: hisD (SMD44_02254).
10) L-Histidinal => L-Histidine. L-Histidinal + H2O + NAD+ <=> L-Histidine + NADH + H+ (R01163, EC 1.1.1.23). Catalysed by histidinol dehydrogenase: hisD.

## Tryptophan biosynthesis, chorismate => tryptophan (module M00023, complete in this genome)
1) Chorismate => Anthranilate. Chorismate + Ammonia <=> Anthranilate + Pyruvate + H2O (R00985, EC 4.1.3.27). Catalysed by anthranilate synthase component I: trpE (SMD44_02241), trpE (SMD44_03131); anthranilate synthase component II: trpG (SMD44_03132). Alternatively: Chorismate + L-Glutamine <=> Anthranilate + Pyruvate + L-Glutamate (R00986, EC 4.1.3.27). Catalysed by anthranilate synthase component I: trpE; anthranilate synthase component II: trpG.
2) Anthranilate => N-(5-Phospho-D-ribosyl)anthranilate. N-(5-Phospho-D-ribosyl)anthranilate + Diphosphate <=> Anthranilate + 5-Phospho-alpha-D-ribose 1-diphosphate (R01073, EC 2.4.2.18). Catalysed by anthranilate phosphoribosyltransferase: trpD (SMD44_02355), trpD (SMD44_03134).
3) N-(5-Phospho-D-ribosyl)anthranilate <=> 1-(2-Carboxyphenylamino)-1-deoxy-D-ribulose 5-phosphate (R03509, EC 5.3.1.24). Catalysed by phosphoribosyl isomerase A: trpF.
4) 1-(2-Carboxyphenylamino)-1-deoxy-D-ribulose 5-phosphate => Indoleglycerol phosphate. 1-(2-Carboxyphenylamino)-1-deoxy-D-ribulose 5-phosphate <=> Indoleglycerol phosphate + CO2 + H2O (R03508, EC 4.1.1.48). Catalysed by indole-3-glycerol phosphate synthase: trpC (SMD44_02238).
5) Indoleglycerol phosphate => L-Tryptophan. L-Serine + Indoleglycerol phosphate <=> L-Tryptophan + D-Glyceraldehyde 3-phosphate + H2O (R02722, EC 4.2.1.20). Catalysed by tryptophan synthase alpha chain: trpA (SMD44_02236), SMD44_p10060; tryptophan synthase beta chain: trpB (SMD44_02237).

## Glycolysis, core module involving three-carbon compounds (module M00002, complete in this genome)
1) Glycerone phosphate <=> D-Glyceraldehyde 3-phosphate. D-Glyceraldehyde 3-phosphate <=> Glycerone phosphate (R01015, EC 5.3.1.1). Catalysed by triosephosphate isomerase (TIM): SMD44_02099.
2) D-Glyceraldehyde 3-phosphate <=> 3-Phospho-D-glyceroyl phosphate. D-Glyceraldehyde 3-phosphate + Orthophosphate + NAD+ <=> 3-Phospho-D-glyceroyl phosphate + NADH + H+ (R01061, EC 1.2.1.12). Catalysed by glyceraldehyde 3-phosphate dehydrogenase (phosphorylating): SMD44_02101, SMD44_07883, SMD44_08134.
3) 3-Phospho-D-glyceroyl phosphate <=> 3-Phospho-D-glycerate. ATP + 3-Phospho-D-glycerate <=> ADP + 3-Phospho-D-glyceroyl phosphate (R01512, EC 2.7.2.3). Catalysed by phosphoglycerate kinase: SMD44_02100.
4) 3-Phospho-D-glycerate <=> 2-Phospho-D-glycerate. 2-Phospho-D-glycerate <=> 3-Phospho-D-glycerate (R01518, EC 5.4.2.11, 5.4.2.12). Catalysed by 2,3-bisphosphoglycerate-dependent phosphoglycerate mutase: SMD44_03907; 2,3-bisphosphoglycerate-independent phosphoglycerate mutase: SMD44_04405.
5) 2-Phospho-D-glycerate <=> Phosphoenolpyruvate. 2-Phospho-D-glycerate <=> Phosphoenolpyruvate + H2O (R00658, EC 4.2.1.11). Catalysed by enolase 1/2/3: SMD44_00329, SMD44_03447.
6) Phosphoenolpyruvate => Pyruvate. ATP + Pyruvate <=> ADP + Phosphoenolpyruvate (R00200, EC 2.7.1.40). Catalysed by pyruvate kinase: SMD44_02195, SMD44_05981.

## Threonine biosynthesis, aspartate => homoserine => threonine (module M00018, complete in this genome)
1) L-Aspartate => 4-Phospho-L-aspartate. Reaction R00480 (lysC), as in step 1 of module M00016.
2) 4-Phospho-L-aspartate => L-Aspartate 4-semialdehyde. Reaction R02291 (asd), as in step 2 of module M00016.
3) L-Aspartate 4-semialdehyde => L-Homoserine. L-Homoserine + NAD+ <=> L-Aspartate 4-semialdehyde + NADH + H+ (R01773, EC 1.1.1.3). Catalysed by homoserine dehydrogenase: SMD44_05899. Alternatively: L-Homoserine + NADP+ <=> L-Aspartate 4-semialdehyde + NADPH + H+ (R01775, EC 1.1.1.3). Catalysed by homoserine dehydrogenase: SMD44_05899.
4) L-Homoserine => O-Phospho-L-homoserine. ATP + L-Homoserine <=> ADP + O-Phospho-L-homoserine (R01771, EC 2.7.1.39). Catalysed by homoserine kinase: thrB1 (SMD44_05901).
5) O-Phospho-L-homoserine => L-Threonine. O-Phospho-L-homoserine + H2O <=> L-Threonine + Orthophosphate (R01466, EC 4.2.3.1). Catalysed by threonine synthase: thrC (SMD44_03024), thrC (SMD44_03860), thrC (SMD44_05900), thrC (SMD44_08860).

## Ornithine biosynthesis, glutamate => ornithine (module M00028, complete in this genome)
1) L-Glutamate => N-Acetyl-L-glutamate. Acetyl-CoA + L-Glutamate <=> CoA + N-Acetyl-L-glutamate (R00259, EC 2.3.1.1). Catalysed by amino-acid N-acetyltransferase: argA (SMD44_04885); glutamate N-acetyltransferase / amino-acid N-acetyltransferase: argJ (SMD44_01629), argJ (SMD44_07446); N-acetylglutamate synthase: SMD44_05695.
2) N-Acetyl-L-glutamate => N-Acetyl-L-glutamate 5-phosphate. ATP + N-Acetyl-L-glutamate <=> ADP + N-Acetyl-L-glutamate 5-phosphate (R02649, EC 2.7.2.8). Catalysed by acetylglutamate kinase: argB (SMD44_01628), argB (SMD44_07447).
3) N-Acetyl-L-glutamate 5-phosphate => N-Acetyl-L-glutamate 5-semialdehyde. N-Acetyl-L-glutamate 5-semialdehyde + Orthophosphate + NADP+ <=> N-Acetyl-L-glutamate 5-phosphate + NADPH + H+ (R03443, EC 1.2.1.38). Catalysed by N-acetyl-gamma-glutamyl-phosphate reductase: argC (SMD44_01630).
4) N-Acetyl-L-glutamate 5-semialdehyde => N-Acetylornithine. N-Acetylornithine + 2-Oxoglutarate <=> N-Acetyl-L-glutamate 5-semialdehyde + L-Glutamate (R02283, EC 2.6.1.11). Catalysed by acetylornithine/N-succinyldiaminopimelate aminotransferase: SMD44_01627, SMD44_07448.
5) N-Acetylornithine => L-Ornithine. N-Acetylornithine + L-Glutamate <=> L-Ornithine + N-Acetyl-L-glutamate (R02282, EC 2.3.1.35). Catalysed by glutamate N-acetyltransferase / amino-acid N-acetyltransferase: argJ.

## Pentose phosphate pathway, non-oxidative phase, fructose-6P => ribose-5P (module M00007, complete in this genome)
1) D-Fructose 6-phosphate + D-Glyceraldehyde 3-phosphate <=> D-Erythrose 4-phosphate + D-Xylulose 5-phosphate (R01067, EC 2.2.1.1). Catalysed by transketolase: SMD44_02089, SMD44_07426.
2) D-Erythrose 4-phosphate + D-Fructose 6-phosphate <=> Sedoheptulose 7-phosphate + D-Glyceraldehyde 3-phosphate. Sedoheptulose 7-phosphate + D-Glyceraldehyde 3-phosphate <=> D-Erythrose 4-phosphate + D-Fructose 6-phosphate (R08575, EC 2.2.1.2). Catalysed by transaldolase: SMD44_02090.
3) Sedoheptulose 7-phosphate + D-Glyceraldehyde 3-phosphate <=> D-Ribose 5-phosphate + D-Xylulose 5-phosphate (R01641, EC 2.2.1.1). Catalysed by transketolase: SMD44_02089, SMD44_07426.
4) D-Xylulose 5-phosphate <=> D-Ribulose 5-phosphate. D-Ribulose 5-phosphate <=> D-Xylulose 5-phosphate (R01529, EC 5.1.3.1). Catalysed by ribulose-phosphate 3-epimerase: rpe (SMD44_01501).
5) D-Ribulose 5-phosphate <=> D-Ribose 5-phosphate. D-Ribose 5-phosphate <=> D-Ribulose 5-phosphate (R01056, EC 5.3.1.6). Catalysed by ribose 5-phosphate isomerase B: rpiB (SMD44_02925).

## Serine biosynthesis, glycerate-3P => serine (module M00020, complete in this genome)
1) 3-Phospho-D-glycerate <=> 3-Phosphonooxypyruvate. 3-Phospho-D-glycerate + NAD+ <=> 3-Phosphonooxypyruvate + NADH + H+ (R01513, EC 1.1.1.95). Catalysed by D-3-phosphoglycerate dehydrogenase / 2-oxoglutarate reductase: serA (SMD44_06126), serA (SMD44_07951).
2) 3-Phosphonooxypyruvate <=> O-Phospho-L-serine. O-Phospho-L-serine + 2-Oxoglutarate <=> 3-Phosphonooxypyruvate + L-Glutamate (R04173, EC 2.6.1.52). Catalysed by phosphoserine aminotransferase: serC (SMD44_03766).
3) O-Phospho-L-serine => L-Serine. O-Phospho-L-serine + H2O <=> L-Serine + Orthophosphate (R00582, EC 3.1.3.3). Catalysed by phosphoserine phosphatase: serB (SMD44_01939), serB (SMD44_04287).

## Citrate cycle, first carbon oxidation, oxaloacetate => 2-oxoglutarate (module M00010, complete in this genome)
1) Oxaloacetate + Acetyl-CoA => Citrate. Citrate + CoA <=> Acetyl-CoA + H2O + Oxaloacetate (R00351, EC 2.3.3.1, 2.3.3.5). Catalysed by citrate synthase: SMD44_03036, SMD44_03750, SMD44_06466, SMD44_06467; 2-methylcitrate synthase: SMD44_00214.
2) Citrate => Isocitrate. Citrate <=> cis-Aconitate + H2O (R01325, EC 4.2.1.3). Catalysed by aconitate hydratase A / 2-methylisocitrate dehydratase: SMD44_06601. Then: Isocitrate <=> cis-Aconitate + H2O (R01900, EC 4.2.1.3). Catalysed by aconitate hydratase A / 2-methylisocitrate dehydratase: SMD44_06601. Alternatively: Citrate <=> Isocitrate (R01324, EC 4.2.1.3). Catalysed by aconitate hydratase A / 2-methylisocitrate dehydratase: SMD44_06601.
3) Isocitrate => 2-Oxoglutarate. Isocitrate + NADP+ <=> Oxalosuccinate + NADPH + H+ (R01899, EC 1.1.1.42). Catalysed by isocitrate dehydrogenase: SMD44_01631. Then: Oxalosuccinate <=> 2-Oxoglutarate + CO2 (R00268, EC 1.1.1.42). Catalysed by isocitrate dehydrogenase: SMD44_01631. Alternatively: Isocitrate + NADP+ <=> 2-Oxoglutarate + CO2 + NADPH + H+ (R00267, EC 1.1.1.42). Catalysed by isocitrate dehydrogenase: SMD44_01631.

## Proline biosynthesis, glutamate => proline (module M00015, complete in this genome)
1) L-Glutamate => L-Glutamyl 5-phosphate. ATP + L-Glutamate <=> ADP + L-Glutamyl 5-phosphate (R00239, EC 2.7.2.11). Catalysed by glutamate 5-kinase: proB (SMD44_02877).
2) L-Glutamyl 5-phosphate => L-Glutamate 5-semialdehyde. L-Glutamate 5-semialdehyde + Orthophosphate + NADP+ <=> L-Glutamyl 5-phosphate + NADPH + H+ (R03313, EC 1.2.1.41). Catalysed by glutamate-5-semialdehyde dehydrogenase: proA (SMD44_02875).
3) L-Glutamate 5-semialdehyde => (S)-1-Pyrroline-5-carboxylate. L-Glutamate 5-semialdehyde <=> (S)-1-Pyrroline-5-carboxylate + H2O (R03314). Non-enzymatic.
4) (S)-1-Pyrroline-5-carboxylate => L-Proline. L-Proline + NADP+ <=> (S)-1-Pyrroline-5-carboxylate + NADPH + H+ (R01251, EC 1.5.1.2). Catalysed by pyrroline-5-carboxylate reductase: SMD44_00481, SMD44_04919.

## Arginine biosynthesis, ornithine => arginine (module M00844, complete in this genome)
1) Carbamoyl phosphate + L-Ornithine => L-Citrulline. Carbamoyl phosphate + L-Ornithine <=> Orthophosphate + L-Citrulline (R01398, EC 2.1.3.3). Catalysed by ornithine carbamoyltransferase: SMD44_06586.
2) L-Citrulline + L-Aspartate => N-(L-Arginino)succinate. ATP + L-Citrulline + L-Aspartate <=> AMP + Diphosphate + N-(L-Arginino)succinate (R01954, EC 6.3.4.5). Catalysed by argininosuccinate synthase: SMD44_01621, SMD44_04402.
3) N-(L-Arginino)succinate => L-Arginine + Fumarate. N-(L-Arginino)succinate <=> Fumarate + L-Arginine (R01086, EC 4.3.2.1). Catalysed by argininosuccinate lyase: argH (SMD44_01620).

## Cysteine biosynthesis, homocysteine + serine => cysteine (module M00338, complete in this genome)
1) L-Serine + L-Homocysteine => L-Cystathionine. L-Serine + L-Homocysteine <=> L-Cystathionine + H2O (R01290, EC 4.2.1.22). Catalysed by cystathionine beta-synthase: SMD44_03430.
2) L-Cystathionine => L-Cysteine. L-Cystathionine + H2O <=> L-Cysteine + Ammonia + 2-Oxobutanoate (R01001, EC 4.4.1.1). Catalysed by cystathionine gamma-lyase: SMD44_04283.

## Methionine biosynthesis, aspartate => homoserine => methionine (module M00017, partly present)
1) L-Aspartate => 4-Phospho-L-aspartate. Reaction R00480 (lysC), as in step 1 of module M00016.
2) 4-Phospho-L-aspartate => L-Aspartate 4-semialdehyde. Reaction R02291 (asd), as in step 2 of module M00016.
3) L-Aspartate 4-semialdehyde => L-Homoserine. Reaction R01773 (SMD44_05899), as in step 3 of module M00018. Alternatively: Reaction R01775 (SMD44_05899), as in step 3 of module M00018.
4) L-Homoserine => O-Succinyl-L-homoserine. Reaction R01777. No gene is listed for this step.
5) O-Succinyl-L-homoserine => L-Cystathionine. O-Succinyl-L-homoserine + L-Cysteine <=> L-Cystathionine + Succinate (R03260, EC 2.5.1.48). Catalysed by cystathionine gamma-synthase: metB (SMD44_05549).
6) From the product of step 3: L-Homoserine => O-Phospho-L-homoserine. Reaction R01771 (thrB1), as in step 4 of module M00018.
7) O-Phospho-L-homoserine => L-Cystathionine. Reaction R13363. No gene is listed for this step.
8) L-Cystathionine => L-Homocysteine. L-Cystathionine + H2O <=> L-Homocysteine + Ammonia + Pyruvate (R01286, EC 4.4.1.13). Catalysed by cysteine-S-conjugate beta-lyase: patB (SMD44_04635).
9) L-Homocysteine => L-Methionine. 5-Methyltetrahydrofolate + L-Homocysteine <=> Tetrahydrofolate + L-Methionine (R00946, EC 2.1.1.13). Catalysed by 5-methyltetrahydrofolate--homocysteine methyltransferase: metH (SMD44_01712). Alternatively: 5-Methyltetrahydropteroyltri-L-glutamate + L-Homocysteine <=> Tetrahydropteroyltri-L-glutamate + L-Methionine (R04405, EC 2.1.1.14). Catalysed by 5-methyltetrahydropteroyltriglutamate--homocysteine methyltransferase: metE (SMD44_00222).

## Shikimate pathway, phosphoenolpyruvate + erythrose-4P => chorismate (module M00022, partly present)
1) Phosphoenolpyruvate + D-Erythrose 4-phosphate => 2-Dehydro-3-deoxy-D-arabino-heptonate 7-phosphate. Phosphoenolpyruvate + D-Erythrose 4-phosphate + H2O <=> 2-Dehydro-3-deoxy-D-arabino-heptonate 7-phosphate + Orthophosphate (R01826, EC 2.5.1.54). Catalysed by 3-deoxy-7-phosphoheptulonate synthase: SMD44_02321, SMD44_03130; 3-deoxy-7-phosphoheptulonate synthase: SMD44_07509.
2) 2-Dehydro-3-deoxy-D-arabino-heptonate 7-phosphate => 3-Dehydroquinate. 2-Dehydro-3-deoxy-D-arabino-heptonate 7-phosphate <=> 3-Dehydroquinate + Orthophosphate (R03083, EC 4.2.3.4). Catalysed by 3-dehydroquinate synthase: aroB (SMD44_01531).
3) 3-Dehydroquinate => 3-Dehydroshikimate. 3-Dehydroquinate <=> 3-Dehydroshikimate + H2O (R03084, EC 4.2.1.10). Catalysed by 3-dehydroquinate dehydratase II: aroQ (SMD44_02118).
4) 3-Dehydroshikimate => Shikimate. Reaction R02413. No gene is listed for this step.
5) Shikimate => Shikimate 3-phosphate. ATP + Shikimate <=> ADP + Shikimate 3-phosphate (R02412, EC 2.7.1.71). Catalysed by shikimate kinase: SMD44_01532.
6) Shikimate 3-phosphate => 5-O-(1-Carboxyvinyl)-3-phosphoshikimate. Phosphoenolpyruvate + Shikimate 3-phosphate <=> Orthophosphate + 5-O-(1-Carboxyvinyl)-3-phosphoshikimate (R03460, EC 2.5.1.19). Catalysed by 3-phosphoshikimate 1-carboxyvinyltransferase: aroA (SMD44_00657), aroA (SMD44_05788).
7) 5-O-(1-Carboxyvinyl)-3-phosphoshikimate => Chorismate. 5-O-(1-Carboxyvinyl)-3-phosphoshikimate <=> Chorismate + Orthophosphate (R01714, EC 4.2.3.5). Catalysed by chorismate synthase: aroC (SMD44_01533).

## Phenylalanine biosynthesis, chorismate => phenylpyruvate => phenylalanine (module M00024, partly present)
1) Chorismate <=> Prephenate (R01715, EC 5.4.99.5). Catalysed by chorismate mutase: tyrA1 (SMD44_02204); chorismate mutase: pheA1 (SMD44_00717), pheA1 (SMD44_05304); chorismate mutase: aroH (SMD44_01884).
2) Prephenate => Phenylpyruvate. Prephenate <=> Phenylpyruvate + H2O + CO2 (R01373, EC 4.2.1.51, 4.2.1.91). Catalysed by cyclohexadienyl dehydratase: pheC (SMD44_08395); prephenate dehydratase: pheA2 (SMD44_04246).
3) Phenylpyruvate => L-Phenylalanine. L-Phenylalanine + 2-Oxoglutarate <=> Phenylpyruvate + L-Glutamate (R00694, EC 2.6.1.1, 2.6.1.9). Catalysed by aspartate aminotransferase: SMD44_05207, SMD44_06527; histidinol-phosphate aminotransferase: hisC.

## Tyrosine biosynthesis, chorismate => HPP => tyrosine (module M00025, partly present)
1) Chorismate => Prephenate. Reaction R01715 (tyrA1, pheA1, aroH), as in step 1 of module M00024.
2) Prephenate => 3-(4-Hydroxyphenyl)pyruvate. Prephenate + NAD+ <=> 3-(4-Hydroxyphenyl)pyruvate + CO2 + NADH + H+ (R01728, EC 1.3.1.12). Catalysed by prephenate dehydrogenase: tyrA2 (SMD44_01883).
3) 3-(4-Hydroxyphenyl)pyruvate => L-Tyrosine. L-Tyrosine + 2-Oxoglutarate <=> 3-(4-Hydroxyphenyl)pyruvate + L-Glutamate (R00734, EC 2.6.1.1, 2.6.1.9). Catalysed by aspartate aminotransferase: SMD44_05207, SMD44_06527; histidinol-phosphate aminotransferase: hisC.

## Isoleucine biosynthesis, pyruvate => 2-oxobutanoate (module M00535, partly present)
1) Pyruvate => (R)-2-Methylmalate. Reaction R07399. No gene is listed for this step.
2) (R)-2-Methylmalate => 2-Methylmaleate. (R)-2-Methylmalate <=> 2-Methylmaleate + H2O (R03896, EC 4.2.1.35). Catalysed by 3-isopropylmalate/(R)-2-methylmalate dehydratase large subunit: leuC (SMD44_06192); 3-isopropylmalate/(R)-2-methylmalate dehydratase small subunit: leuD (SMD44_06193).
3) 2-Methylmaleate => D-erythro-3-Methylmalate. 2-Methylmaleate + H2O <=> D-erythro-3-Methylmalate (R03898, EC 4.2.1.35). Catalysed by 3-isopropylmalate/(R)-2-methylmalate dehydratase large subunit: leuC; 3-isopropylmalate/(R)-2-methylmalate dehydratase small subunit: leuD.
4) D-erythro-3-Methylmalate => 2-Oxobutanoate. 2-Oxobutanoate + CO2 + NADH + H+ <=> D-erythro-3-Methylmalate + NAD+ (R00994, EC 1.1.1.85). Catalysed by 3-isopropylmalate dehydrogenase: leuB (SMD44_06146).

## Formaldehyde assimilation, ribulose monophosphate pathway (module M00345, partly present)
1) D-Ribulose 5-phosphate + Formaldehyde <=> D-arabino-Hex-3-ulose 6-phosphate. Reaction R05338. No gene is listed for this step.
2) D-arabino-Hex-3-ulose 6-phosphate <=> D-Fructose 6-phosphate. Reaction R05339. No gene is listed for this step.
3) D-Fructose 6-phosphate <=> D-Fructose 1,6-bisphosphate. ATP + D-Fructose 6-phosphate <=> ADP + D-Fructose 1,6-bisphosphate (R00756, EC 2.7.1.11). Catalysed by ATP-dependent phosphofructokinase / diphosphate-dependent phosphofructokinase: pfkA (SMD44_01189), pfkA (SMD44_02326), pfkA (SMD44_05984).
4) D-Fructose 1,6-bisphosphate <=> D-Glyceraldehyde 3-phosphate. D-Fructose 1,6-bisphosphate <=> Glycerone phosphate + D-Glyceraldehyde 3-phosphate (R01068, EC 4.1.2.13). Catalysed by fructose-bisphosphate aldolase, class II: SMD44_04634.

## Further reactions
- L-Threonine => 2-Oxobutanoate. L-Threonine <=> 2-Oxobutanoate + Ammonia (R00996, EC 4.3.1.19). Catalysed by threonine dehydratase: SMD44_05553.
- L-Methionine => S-Adenosyl-L-methionine. Orthophosphate + Diphosphate + S-Adenosyl-L-methionine <=> ATP + L-Methionine + H2O (R00177, EC 2.5.1.6). Catalysed by S-adenosylmethionine synthetase: metK (SMD44_01511), metK (SMD44_06015).
- S-Adenosyl-L-homocysteine => S-Ribosyl-L-homocysteine. S-Adenosyl-L-homocysteine + H2O <=> S-Ribosyl-L-homocysteine + Adenine (R00194, EC 3.2.2.9). Catalysed by adenosylhomocysteine nucleosidase: SMD44_06753.
- L-Arginine => L-Ornithine + Urea. L-Arginine + H2O <=> L-Ornithine + Urea (R00551, EC 3.5.3.1). Catalysed by arginase: SMD44_07046.
- L-Arogenate => L-Phenylalanine. L-Arogenate <=> L-Phenylalanine + H2O + CO2 (R00691, EC 4.2.1.51, 4.2.1.91). Catalysed by cyclohexadienyl dehydratase: pheC; prephenate dehydratase: pheA2.
- O-Acetyl-L-serine + Hydrogen sulfide => L-Cysteine. O-Acetyl-L-serine + Hydrogen sulfide <=> L-Cysteine + Acetate (R00897, EC 2.5.1.47). Catalysed by cysteine synthase: cysK (SMD44_00839).
- D-Ribose 5-phosphate => 5-Phospho-alpha-D-ribose 1-diphosphate. ATP + D-Ribose 5-phosphate <=> AMP + 5-Phospho-alpha-D-ribose 1-diphosphate (R01049, EC 2.7.6.1). Catalysed by ribose-phosphate pyrophosphokinase: SMD44_03479.
- L-Aspartate 4-semialdehyde => L-2,4-Diaminobutanoate. L-Glutamate + L-Aspartate 4-semialdehyde <=> 2-Oxoglutarate + L-2,4-Diaminobutanoate (R06977, EC 2.6.1.76). Catalysed by diaminobutyrate-2-oxoglutarate transaminase: SMD44_02014, SMD44_06427.
- 3-Methyl-2-oxobutanoic acid => alpha-Isopropylmalate. alpha-Isopropylmalate + CoA <=> Acetyl-CoA + 3-Methyl-2-oxobutanoic acid + H2O (R01213, EC 2.3.3.13). Catalysed by 2-isopropylmalate synthase: leuA (SMD44_00224), leuA (SMD44_02815), leuA (SMD44_06060), leuA (SMD44_06161).
- alpha-Isopropylmalate => (2R,3S)-3-Isopropylmalate. (2R,3S)-3-Isopropylmalate <=> alpha-Isopropylmalate (R10170, EC 4.2.1.33). Catalysed by 3-isopropylmalate/(R)-2-methylmalate dehydratase large subunit: leuC; 3-isopropylmalate/(R)-2-methylmalate dehydratase small subunit: leuD.
- (2R,3S)-3-Isopropylmalate => 4-Methyl-2-oxopentanoate. (2R,3S)-3-Isopropylmalate + NAD+ <=> 4-Methyl-2-oxopentanoate + CO2 + NADH + H+ (R10052, EC 1.1.1.85). Catalysed by 3-isopropylmalate dehydrogenase: leuB.
- L-Aspartate <=> Oxaloacetate. L-Aspartate + 2-Oxoglutarate <=> Oxaloacetate + L-Glutamate (R00355, EC 2.6.1.1). Catalysed by aspartate aminotransferase: SMD44_05207, SMD44_06527.
- L-Aspartate => L-Asparagine. ATP + L-Aspartate + L-Glutamine + H2O <=> AMP + Diphosphate + L-Asparagine + L-Glutamate (R00578, EC 6.3.5.4). Catalysed by asparagine synthase (glutamine-hydrolysing): asnB (SMD44_01173), asnB (SMD44_08065).
- L-Glutamate => L-Glutamine. ATP + L-Glutamate + Ammonia <=> ADP + Orthophosphate + L-Glutamine (R00253, EC 6.3.1.2). Catalysed by glutamine synthetase: glnA (SMD44_01666), glnA (SMD44_02407), glnA (SMD44_02434), glnA (SMD44_02455).
- L-Glutamine => L-Glutamate. 2 L-Glutamate + NADP+ <=> L-Glutamine + 2-Oxoglutarate + NADPH + H+ (R00114, EC 1.4.1.13). Catalysed by glutamate synthase (NADPH) large chain: gltB (SMD44_02225); glutamate synthase (NADPH) small chain: gltD (SMD44_02140), gltD (SMD44_02224).
- L-Threonine <=> Glycine. L-Threonine <=> Glycine + Acetaldehyde (R00751, EC 4.1.2.48). Catalysed by threonine aldolase: ltaE (SMD44_01035).
- Glycine <=> L-Serine. 5,10-Methylenetetrahydrofolate + Glycine + H2O <=> Tetrahydrofolate + L-Serine (R00945, EC 2.1.2.1). Catalysed by glycine hydroxymethyltransferase: glyA (SMD44_05409), glyA (SMD44_05909), glyA (SMD44_06070).
- L-Serine => Pyruvate. L-Serine <=> Pyruvate + Ammonia (R00220, EC 4.3.1.17, 4.3.1.19). Catalysed by L-serine dehydratase: SMD44_06069; threonine dehydratase: SMD44_05553.
- 2-Oxoglutarate <=> L-Glutamate. L-Alanine + 2-Oxoglutarate <=> Pyruvate + L-Glutamate (R00258, EC 2.6.1.2). Catalysed by alanine-synthesizing transaminase: alaA (SMD44_05572), alaA (SMD44_06868).
- (S)-1-Pyrroline-5-carboxylate => L-Proline. L-Proline + NAD+ <=> (S)-1-Pyrroline-5-carboxylate + NADH + H+ (R01248, EC 1.5.1.2). Catalysed by pyrroline-5-carboxylate reductase: SMD44_00481, SMD44_04919.
- O-Phospho-L-serine => L-Cysteine. O-Phospho-L-serine + Hydrogen sulfide <=> L-Cysteine + Orthophosphate (R07274, EC 2.5.1.47). Catalysed by cysteine synthase: cysK.
- L-Histidinol => L-Histidine. L-Histidinol + 2 NAD+ + H2O <=> L-Histidine + 2 NADH + 2 H+ (R01158, EC 1.1.1.23). Catalysed by histidinol dehydrogenase: hisD.
- L-Leucine <=> 4-Methyl-2-oxopentanoate. L-Leucine + 2-Oxoglutarate <=> 4-Methyl-2-oxopentanoate + L-Glutamate (R01090, EC 2.6.1.42). Catalysed by branched-chain amino acid aminotransferase: SMD44_00063, SMD44_01587, SMD44_06147, SMD44_07434, SMD44_08642.

## Modules complete in this genome
- Valine/isoleucine biosynthesis, pyruvate => valine / 2-oxobutanoate => isoleucine (M00019)
- Serine biosynthesis, glycerate-3P => serine (M00020)
- Tryptophan biosynthesis, chorismate => tryptophan (M00023)
- Histidine biosynthesis, PRPP => histidine (M00026)
- Ornithine biosynthesis, glutamate => ornithine (M00028)
- Ectoine biosynthesis, aspartate => ectoine (M00033)
- Cysteine biosynthesis, homocysteine + serine => cysteine (M00338)
- Citrate cycle, first carbon oxidation, oxaloacetate => 2-oxoglutarate (M00010)
- Glycolysis, core module involving three-carbon compounds (M00002)
- PRPP biosynthesis, ribose-5P => PRPP (M00005)
- Pentose phosphate pathway, non-oxidative phase, fructose-6P => ribose-5P (M00007)
- Proline biosynthesis, glutamate => proline (M00015)
- Lysine biosynthesis, succinyl-DAP pathway, aspartate => lysine (M00016)
- Threonine biosynthesis, aspartate => homoserine => threonine (M00018)
- Isoleucine biosynthesis, threonine => 2-oxobutanoate => isoleucine (M00570)
- Leucine biosynthesis, 2-oxoisovalerate => 2-oxoisocaproate (M00432)
- Arginine biosynthesis, ornithine => arginine (M00844)
